One subsystem of AGORA2 Streptococcus agalactiae CCUG 44110, a genome-scale metabolic model of Streptococcus agalactiae CCUG 44110, version 2.01: 23 reactions and 37 genes.

1. aldehyde dehydrogenase (aminoacetaldehyde, nad[c]), EC 1.2.1.3
   Aminoacetaldehyde + H2O + NAD+ <=> Glycine + 2 H+ + NADH  (cytosol)
   Genes: WP_000323650.1

2. acetate kinase, EC 2.7.2.1
   Acetate + ATP <=> Acetyl phosphate + ADP  (cytosol)
   Genes: SAG0072_RS117885 or WP_000047535.1

3. phosphotransacetylase, EC 2.3.1.8
   Acetyl-CoA + phosphate <=> Acetyl phosphate + CoA  (cytosol)
   Genes: SAG0072_RS115925 or WP_032455382.1

4. acetoin dehydrogenase, EC 1.1.1.5
   (R)-Acetoin + NAD+ => Diacetyl + H+ + NADH  (cytosol)
   Genes: SAG0072_RS115580

5. (R)-Acetoin racemase
   (R)-Acetoin <=> (S)-Acetoin  (cytosol)
   Genes: SAG0072_RS118120 or WP_000106179.1

6. alcohol dehydrogenase (glycerol), EC 1.1.1.1
   D-Glyceraldehyde + H+ + NADH <=> Glycerol + NAD+  (cytosol)
   Genes: SAG0072_RS119355 or QOR44_RS07990 [WP_001200719.1] or SAG0072_RS119350

7. S lactate acetaldehyde lyase formate forming
   L-lactate => Acetaldehyde + Formate  (cytosol)
   Genes: SAG0072_RS120255

8. acetaldehyde dehydrogenase (acetylating), EC 1.2.1.10
   Acetaldehyde + CoA + NAD+ <=> Acetyl-CoA + H+ + NADH  (cytosol)
   Genes: SAG0072_RS119350

9. Acetyl-CoA:carbon-dioxide ligase (ADP-forming), EC 6.4.1.2
   Acetyl-CoA + Carboxybiotin-carboxyl-carrier protein => Holocarboxylase (biotin covalent bound to Lys residue of apoC) + Malonyl-CoA  (cytosol)
   Genes: SAG0072_RS118950 and SAG0072_RS118945

10. L-Lactate dehydrogenase, irreversible
   2 Ferricytochrome c + L-lactate => 2 Ferrocytochrome C + 2 H+ + Pyruvate  (cytosol)
   Genes: QOR44_RS04470 [WP_000127487.1] or SAG0072_RS111425 or SAG0072_RS113400 or WP_000197049.1

11. 2-aceto-2-hydroxybutanoate synthase, EC 2.2.1.6
   2-Oxobutanoate + H+ + Pyruvate => (S)-2-Aceto-2-hydroxybutanoate + CO2  (cytosol)
   Genes: WP_000140346.1

12. D-Lactate Dehydrogenase, EC 1.1.1.28
   D-lactate + NAD+ <=> H+ + NADH + Pyruvate  (cytosol)
   Genes: SAG0072_RS112570 or SAG0072_RS112570

13. pyruvate formate lyase, EC 2.3.1.54
   CoA + Pyruvate => Acetyl-CoA + Formate  (cytosol)
   Genes: (SAG0072_RS112335 or SAG0072_RS114995) or (SAG0072_RS112305 or SAG0072_RS117140)

14. L-Lactate dehydrogenase (ubiquinone), EC 1.1.2.3
   L-lactate + Ubiquinone-8 => Pyruvate + Ubiquinol-8  (cytosol)
   Genes: WP_000197049.1 or SAG0072_RS113400 or QOR44_RS04470 [WP_000127487.1] or SAG0072_RS111425

15. L-Lactate dehydrogenase (menaquinone), EC 1.1.2.3
   L-lactate + Menaquinone 8 => Menaquinol 8 + Pyruvate  (cytosol)
   Genes: SAG0072_RS111425 or QOR44_RS04470 [WP_000127487.1] or SAG0072_RS113400 or WP_000197049.1

16. Malic Enzyme (NADP), EC 1.1.1.40
   L-malate + NADP+ => CO2 + NADPH + Pyruvate  (cytosol)
   Genes: SAG0072_RS118565

17. phosphoenolpyruvate carboxylase, reversible, EC 4.1.1.31
   H+ + Oxaloacetate + phosphate <=> CO2 + H2O + Phosphoenolpyruvate  (cytosol)
   Genes: SAG0072_RS112885 or WP_000019267.1

18. Dihydroxyacetone phosphotransferase, EC 2.7.1.121
   glycerone + Phosphoenolpyruvate => Dihydroxyacetone phosphate + Pyruvate  (cytosol)
   Genes: SAG0072_RS114625 or SAG0072_RS114625 or SAG0072_RS114620 or SAG0072_RS114615

19. Pyrophosphate:acetate phosphotransferase
   Acetate + Diphosphate => Acetyl phosphate + phosphate  (cytosol)
   Genes: SAG0072_RS120730 or WP_000237848.1 or SAG0072_RS120525 or arcC [WP_001074357.1]

20. D-Lactate dehydrogenase irreversible, EC 1.1.2.4, 1.1.2.5
   2 Ferricytochrome c + D-lactate => 2 Ferrocytochrome C + 2 H+ + Pyruvate  (cytosol)
   Genes: SAG0072_RS112570

21. Hydroxyacylglutathione Hydrolase, EC 3.1.2.6
   H2O + (R)-S-lactoylglutathionate(1-) => Reduced glutathione + H+ + D-lactate  (cytosol)
   Genes: SAG0072_RS115575

22. Lactoylglutathione Lyase, EC 4.4.1.5
   Reduced glutathione + methylglyoxal => (R)-S-lactoylglutathionate(1-)  (cytosol)
   Genes: gloA [WP_001116199.1] or SAG0072_RS113875

23. D-lactate dehydrogenase, EC 1.1.2.4
   D-lactate + Ubiquinone-8 => Pyruvate + Ubiquinol-8  (cytosol)
   Genes: SAG0072_RS112570

Genes: WP_000323650.1, SAG0072_RS119350, SAG0072_RS118950, SAG0072_RS118945, WP_000140346.1, SAG0072_RS117885, WP_000047535.1, SAG0072_RS115580, SAG0072_RS118120, WP_000106179.1, SAG0072_RS119355, QOR44_RS07990, SAG0072_RS114625, SAG0072_RS114620, SAG0072_RS114615, SAG0072_RS112570, SAG0072_RS115575, SAG0072_RS120255, gloA, SAG0072_RS113875, QOR44_RS04470, SAG0072_RS111425, SAG0072_RS113400, WP_000197049.1, SAG0072_RS118565, SAG0072_RS112335, SAG0072_RS114995, SAG0072_RS112305, SAG0072_RS117140, SAG0072_RS112885, WP_000019267.1, SAG0072_RS120730, WP_000237848.1, SAG0072_RS120525, arcC, SAG0072_RS115925, WP_032455382.1

Subsystem: Pyruvate metabolism